AGORA2 Escherichia coli DEC7E: Glycerophospholipid metabolism (part 1 of 2)
Organism: Escherichia coli DEC7E
203 reactions and 72 genes.

1. CDPcholine:1-alkenyl-2-acylglycerol cholinephosphotransferase (AAGCPT)
   1-Alkenyl-2-acylglycerol + CDPcholine <-> Choline plasmalogen + CMP + proton  (cytosol)
   Genes: WP_001297350.1

2. Acetyl-CoA:1-alkyl-sn-glycero-3-phosphate 2-O-acetyltransferase (AGPAT)
   1-alkyl-sn-glycerol 3-phosphate(1-) + Acetyl-CoA + proton <-> 2-Acetyl-1-alkyl-sn-glycero-3-phosphate + Coenzyme A  (cytosol)
   Genes: ECDEC7E_RS14230 or WP_000989414.1

3. 14-methyl-hexa-decanoyl-ACP[acyl-carrier-protein] transferase (AIHPDCOATA), EC 2.3.1.180
   14-methyl-hexa-decanoyl-ACP + Coenzyme A <-> acyl carrier protein + fa12coa,Anteiso-C17:0 CoA Anteisoheptadecanoyl-CoA  (cytosol)
   Genes: ECDEC7E_RS17550
   MetaNetX MNXR53361

4. 2-methylbutanoyl-CoA[acyl-carrier-protein] transferase (2MBCOATA), EC 2.3.1.180
   2-methylbutanoyl-CoA(4-) + acyl carrier protein <-> 2-methylbutanoyl-ACP,2-methylbutyryl-ACP + Coenzyme A  (cytosol)
   Genes: ECDEC7E_RS17550
   MetaNetX MNXR53357

5. 12-methyl-tetra-decanoyl-ACP[acyl-carrier-protein] transferase (AIPDCOATA), EC 2.3.1.180
   12-methyl-tetra-decanoyl-ACP + Coenzyme A <-> acyl carrier protein + fa4coa,Anteiso-C15:0 CoA Anteisopentadecanoyl-CoA  (cytosol)
   Genes: ECDEC7E_RS17550
   MetaNetX MNXR53360

6. 2-methylpropionyl-CoA[acyl-carrier-protein] transferase (IBCOATA), EC 2.3.1.180
   acyl carrier protein + isobutyryl-CoA(4-) <-> 2-methylpropionyl-ACP,isobutyryl-ACP + Coenzyme A  (cytosol)
   Genes: ECDEC7E_RS17550
   MetaNetX MNXR53359

7. 14-methyl-pentadecanoyl-ACP[acyl-carrier-protein] transferase (IHDCOATA), EC 2.3.1.180
   14-methyl-pentadecanoyl-ACP + Coenzyme A <-> acyl carrier protein + fa6coa,Iso-C16:0 CoA Isohexadecanoyl-CoA  (cytosol)
   Genes: ECDEC7E_RS17550
   MetaNetX MNXR53365

8. 15-methyl-hexa-decanoyl-ACP[acyl-carrier-protein] transferase (IHPDCOATA), EC 2.3.1.180
   15-methyl-hexa-decanoyl-ACP + Coenzyme A <-> acyl carrier protein + fa11coa, Iso-C17:0 CoA Isoheptadecanoyl-CoA  (cytosol)
   Genes: ECDEC7E_RS17550
   MetaNetX MNXR53363

9. 13-methyl-tetra-decanoyl-ACP[acyl-carrier-protein] transferase (IPDCOATA), EC 2.3.1.180
   13-methyl-tetra-decanoyl-ACP + Coenzyme A <-> acyl carrier protein + fa3coa,Iso-C15:0 CoA Isopentadecanoyl-CoA  (cytosol)
   Genes: ECDEC7E_RS17550
   MetaNetX MNXR53362

10. 12-methyl-tridecanoyl-ACP[acyl-carrier-protein] transferase (ITDCOATA), EC 2.3.1.180
   12-methyl-tridecanoyl-ACP + Coenzyme A <-> acyl carrier protein + fa1coa,Iso-C14:0 CoA Isotetradecanoyl-CoA  (cytosol)
   Genes: ECDEC7E_RS17550
   MetaNetX MNXR53364

11. 3-methylbutanoyl-CoA[acyl-carrier-protein] transferase (IVCOATA), EC 2.3.1.180
   acyl carrier protein + Isovaleryl-CoA <-> 3-methylbutanoyl-ACP,isovaleryl-ACP + Coenzyme A  (cytosol)
   Genes: ECDEC7E_RS17550
   MetaNetX MNXR53358

12. hexadecanoyl-ACP[acyl-carrier-protein] transferase (PMTCOATA), EC 2.3.1.180
   Coenzyme A + Palmitoyl-ACP (n-C16:0ACP) <-> acyl carrier protein + Palmitoyl-CoA (n-C16:0CoA)  (cytosol)
   Genes: ECDEC7E_RS17550
   MetaNetX MNXR78083

13. stearyl-ACP[acyl-carrier-protein] transferase (STCOATA), EC 2.3.1.180
   Coenzyme A + Octadecanoyl-ACP (n-C18:0ACP) <-> acyl carrier protein + Stearoyl-CoA (n-C18:0CoA)  (cytosol)
   Genes: ECDEC7E_RS17550
   MetaNetX MNXR53368

14. tetradecanoyl-ACP[acyl-carrier-protein] transferase (TDCOATA), EC 2.3.1.180
   Coenzyme A + Myristoyl-ACP (n-C14:0ACP) <-> acyl carrier protein + Tetradecanoyl-CoA (n-C14:0CoA)  (cytosol)
   Genes: ECDEC7E_RS17550
   MetaNetX MNXR53366

15. myristoyl-1-acylglycerol-3-phosphate O-acyltransferase (ACOAAGPAT140), EC 2.3.1.51
   1-tetradecanoyl-sn-glycerol 3-phosphate + Tetradecanoyl-CoA (n-C14:0CoA) -> Coenzyme A + 1,2-ditetradecanoyl-sn-glycerol 3-phosphate  (cytosol)
   Genes: WP_000965712.1 or ECDEC7E_RS07750
   MetaNetX MNXR94333

16. CDP-diacylglycerol synthetase (n-C14:0) (DASYN140), EC 2.7.7.41
   CTP + proton + 1,2-ditetradecanoyl-sn-glycerol 3-phosphate -> CDP-1,2-ditetradecanoylglycerol + Diphosphate  (cytosol)
   Genes: WP_000922446.1 or ECDEC7E_RS21935 or ECDEC7E_RS16075
   MetaNetX MNXR82152

17. CDP-Diacylglycerol pyrophostatase (n-C14:0) (CDAPPA140), EC 3.6.1.26
   CDP-1,2-ditetradecanoylglycerol + Water -> CMP + 2 proton + 1,2-ditetradecanoyl-sn-glycerol 3-phosphate  (cytosol)
   Genes: ECDEC7E_RS03895
   MetaNetX MNXR81884

18. Phosphatidylglycerol synthase (n-C14:0) (PGSA140), EC 2.7.8.5
   CDP-1,2-ditetradecanoylglycerol + Glycerol 3-phosphate -> CMP + proton + Phosphatidylglycerophosphate (ditetradecanoyl, n-C14:0)  (cytosol)
   Genes: ECDEC7E_RS16080 or ECDEC7E_RS13430 or WP_001160187.1
   MetaNetX MNXR69693

19. phosphatidylglycerol phosphate phosphatase (n-C14:0) (PGPP140), EC 3.1.3.27
   Water + Phosphatidylglycerophosphate (ditetradecanoyl, n-C14:0) -> Phosphatidylglycerol (ditetradecanoyl, n-C14:0) + hydrogenphosphate  (cytosol)
   Genes: (WP_000154044.1 or ECDEC7E_RS20680) or (ECDEC7E_RS16540 or WP_001256538.1)
   MetaNetX MNXR94243

20. myristoyl-cardiolipin synthase (CLPNS140), EC 2.7.8.-
   2 Phosphatidylglycerol (ditetradecanoyl, n-C14:0) <-> cardiolipin (tetratetradecanoyl, n-C14:0) + Glycerol  (cytosol)
   Genes: ECDEC7E_RS16685 or ECDEC7E_RS19355
   MetaNetX MNXR94338

21. palmitoyl-cardiolipin synthase (CLPNS160), EC 2.7.8.-
   2 Phosphatidylglycerol (dihexadecanoyl, n-C16:0) <-> cardiolipin (tetrahexadecanoyl, n-C16:0) + Glycerol  (cytosol)
   Genes: ECDEC7E_RS16685 or ECDEC7E_RS19355
   MetaNetX MNXR80553

22. stearoyl-cardiolipin synthase (CLPNS180), EC 2.7.8.-
   2 Phosphatidylglycerol (dioctadecanoyl, n-C18:0) <-> cardiolipin (tetraoctadecanoyl, n-C18:0) + Glycerol  (cytosol)
   Genes: ECDEC7E_RS16685 or ECDEC7E_RS19355
   MetaNetX MNXR80555

23. anteisopentadecanoyl-cardiolipin synthase (CLPNSAI15), EC 2.7.8.-
   2 Phosphatidylglycerol (12-methyl-tetradecanoyl, anteiso-C15) <-> cardiolipin (12-methyl-tetradecanoyl, anteiso-C15) + Glycerol  (cytosol)
   Genes: ECDEC7E_RS16685 or ECDEC7E_RS19355
   MetaNetX MNXR80560

24. anteisoheptadecanoyl-cardiolipin synthase (CLPNSAI17), EC 2.7.8.-
   2 Phosphatidylglycerol (14-methyl-hexadecanoyl, anteiso-C17) <-> cardiolipin (14-methyl-hexadecanoyl, anteiso-C17) + Glycerol  (cytosol)
   Genes: ECDEC7E_RS16685 or ECDEC7E_RS19355
   MetaNetX MNXR80557

25. isotetradecanoyl-cardiolipin synthase (CLPNSI14), EC 2.7.8.-
   2 Phosphatidylglycerol (12-methyltridecanoyl, iso-C14) <-> cardiolipin (12-methyl-tridecanoyl, iso-C14) + Glycerol  (cytosol)
   Genes: ECDEC7E_RS16685 or ECDEC7E_RS19355
   MetaNetX MNXR80558

26. isopentadecanoyl-cardiolipin synthase (CLPNSI15), EC 2.7.8.-
   2 Phosphatidylglycerol (13-methyltetradecanoyl, iso-C15) <-> cardiolipin (13-methyl-tetradecanoyl, iso-C15) + Glycerol  (cytosol)
   Genes: ECDEC7E_RS16685 or ECDEC7E_RS19355
   MetaNetX MNXR80559

27. isohexadecanoyl-cardiolipin synthase (CLPNSI16), EC 2.7.8.-
   2 Phosphatidylglycerol (14-methylpentadecanoyl, iso-C16) <-> cardiolipin (14-methyl-pentadecanoyl, iso-C16) + Glycerol  (cytosol)
   Genes: ECDEC7E_RS16685 or ECDEC7E_RS19355
   MetaNetX MNXR80561

28. isoheptadecanoyl-cardiolipin synthase (CLPNSI17), EC 2.7.8.-
   2 Phosphatidylglycerol (15-methyl-hexadecanoyl, iso-C17) <-> cardiolipin (15-methyl-hexadecanoyl, iso-C17) + Glycerol  (cytosol)
   Genes: ECDEC7E_RS19355 or ECDEC7E_RS16685
   MetaNetX MNXR80556

29. Glycerol dehydrogenase (GLYCDx), EC 1.1.1.6
   Glycerol + Nicotinamide adenine dinucleotide -> glycerone + proton + Nicotinamide adenine dinucleotide - reduced  (cytosol)
   Genes: (ECDEC7E_RS19930 or WP_000374004.1 or ECDEC7E_RS02905) or (ECDEC7E_RS19930 or ECDEC7E_RS02905 or WP_000374004.1)
   MetaNetX MNXR69172

30. Glycerol Kinase (GLYK), EC 2.7.1.30
   ATP + Glycerol -> ADP + Glycerol 3-phosphate + proton  (cytosol)
   Genes: WP_000136788.1 or ECDEC7E_RS03855
   Rhea 21647; KEGG R00847; MetaNetX MNXR100348

31. glycerol-3-phosphate acyltransferase (C12:0) (G3PAT120), EC 2.3.1.15
   Dodecanoyl-ACP (n-C12:0ACP) + Glycerol 3-phosphate -> 1-acyl-sn-glycerol 3-phosphate(2-) + acyl carrier protein  (cytosol)
   Genes: (WP_001272796.1 or ECDEC7E_RS02340) or (ECDEC7E_RS17560 and ECDEC7E_RS07525)
   MetaNetX MNXR55513

32. 1-tetradecanoyl-sn-glycerol 3-phosphate O-acyltransferase (n-C12:0) (AGPAT120), EC 2.3.1.51
   1-acyl-sn-glycerol 3-phosphate(2-) + Dodecanoyl-ACP (n-C12:0ACP) -> acyl carrier protein + 1,2-didodecanoyl-sn-glycerol 3-phosphate  (cytosol)
   Genes: ECDEC7E_RS07750 or WP_000965712.1
   MetaNetX MNXR68311

33. CDP-diacylglycerol synthetase (n-C12:0) (DASYN120), EC 2.7.7.41
   CTP + proton + 1,2-didodecanoyl-sn-glycerol 3-phosphate -> CDP-1,2-didodecanoylglycerol + Diphosphate  (cytosol)
   Genes: WP_000922446.1 or ECDEC7E_RS16075 or ECDEC7E_RS21935
   MetaNetX MNXR68647

34. CDP-Diacylglycerol pyrophostatase (n-C12:0) (CDAPPA120), EC 3.6.1.26
   CDP-1,2-didodecanoylglycerol + Water -> CMP + 2 proton + 1,2-didodecanoyl-sn-glycerol 3-phosphate  (cytosol)
   Genes: ECDEC7E_RS03895
   MetaNetX MNXR68488

35. Phosphatidylglycerol synthase (n-C12:0) (PGSA120), EC 2.7.8.5
   CDP-1,2-didodecanoylglycerol + Glycerol 3-phosphate -> CMP + proton + Phosphatidylglycerophosphate (didodecanoyl, n-C12:0)  (cytosol)
   Genes: ECDEC7E_RS16080 or ECDEC7E_RS13430 or WP_001160187.1
   MetaNetX MNXR69692

36. phosphatidylglycerol phosphate phosphatase (n-C14:0) (PGPP120), EC 3.1.3.27
   Water + Phosphatidylglycerophosphate (didodecanoyl, n-C12:0) -> Phosphatidylglycerol (didodecanoyl, n-C12:0) + hydrogenphosphate  (cytosol)
   Genes: (ECDEC7E_RS20680 or WP_000154044.1) or (WP_001256538.1 or ECDEC7E_RS16540)
   MetaNetX MNXR69680

37. Phosphatidylserine syntase (n-C12:0) (PSSA120), EC 2.7.8.8
   CDP-1,2-didodecanoylglycerol + L-serine -> CMP + proton + phosphatidylserine (didodecanoyl, n-C12:0)  (cytosol)
   Genes: ECDEC7E_RS10005
   MetaNetX MNXR69812

38. Phosphatidylserine decarboxylase (n-C12:0) (PSD120), EC 4.1.1.65
   proton + phosphatidylserine (didodecanoyl, n-C12:0) -> Carbon dioxide + phosphatidylethanolamine (didodecanoyl, n-C12:0)  (cytosol)
   Genes: ECDEC7E_RS01750
   MetaNetX MNXR84034

39. Lysophospholipase L1 (2-acylglycerophosphotidate, n-C12:0) (LPLIPAL1A120), EC 3.1.1.5
   1-acyl-sn-glycerol 3-phosphate(2-) + Water -> laurate + Glycerol 3-phosphate + proton  (cytosol)
   Genes: WP_000487654.1 or ECDEC7E_RS04345
   MetaNetX MNXR3269

40. glycerol-3-phosphate acyltransferase (C14:0) (G3PAT140), EC 2.3.1.15
   Glycerol 3-phosphate + Myristoyl-ACP (n-C14:0ACP) -> 1-tetradecanoyl-sn-glycerol 3-phosphate + acyl carrier protein  (cytosol)
   Genes: (WP_001272796.1 or ECDEC7E_RS02340) or (ECDEC7E_RS07525 and ECDEC7E_RS17560)
   MetaNetX MNXR69065

41. 1-tetradecanoyl-sn-glycerol 3-phosphate O-acyltransferase (n-C14:0) (AGPAT140), EC 2.3.1.51
   1-tetradecanoyl-sn-glycerol 3-phosphate + Myristoyl-ACP (n-C14:0ACP) -> acyl carrier protein + 1,2-ditetradecanoyl-sn-glycerol 3-phosphate  (cytosol)
   Genes: ECDEC7E_RS07750 or WP_000965712.1
   MetaNetX MNXR81582

42. Lysophospholipase L1 (2-acylglycerophosphotidate, n-C14:0) (LPLIPAL1A140), EC 3.1.1.5
   1-tetradecanoyl-sn-glycerol 3-phosphate + Water -> Glycerol 3-phosphate + proton + tetradecanoate (n-C14:0)  (cytosol)
   Genes: ECDEC7E_RS04345 or WP_000487654.1
   MetaNetX MNXR3270

43. glycerol-3-phosphate acyltransferase (C14:1) (G3PAT141), EC 2.3.1.15
   Glycerol 3-phosphate + cis-tetradec-7-enoyl-[acyl-carrier protein] (n-C14:1) -> 1-tetradec-7-enoyl-sn-glycerol 3-phosphate + acyl carrier protein  (cytosol)
   Genes: (WP_001272796.1 or ECDEC7E_RS02340) or (ECDEC7E_RS17560 and ECDEC7E_RS07525)
   MetaNetX MNXR69066

44. 1-tetradec-7-enoyl-sn-glycerol 3-phosphate O-acyltransferase (n-C14:1) (AGPAT141), EC 2.3.1.51
   1-tetradec-7-enoyl-sn-glycerol 3-phosphate + cis-tetradec-7-enoyl-[acyl-carrier protein] (n-C14:1) -> acyl carrier protein + 1,2-ditetradec-7-enoyl-sn-glycerol 3-phosphate  (cytosol)
   Genes: ECDEC7E_RS07750 or WP_000965712.1
   MetaNetX MNXR68313

45. CDP-diacylglycerol synthetase (n-C14:1) (DASYN141), EC 2.7.7.41
   CTP + proton + 1,2-ditetradec-7-enoyl-sn-glycerol 3-phosphate -> CDP-1,2-ditetradec-7-enoylglycerol + Diphosphate  (cytosol)
   Genes: WP_000922446.1 or ECDEC7E_RS21935 or ECDEC7E_RS16075
   MetaNetX MNXR68649

46. CDP-Diacylglycerol pyrophostatase (n-C14:1) (CDAPPA141), EC 3.6.1.26
   CDP-1,2-ditetradec-7-enoylglycerol + Water -> CMP + 2 proton + 1,2-ditetradec-7-enoyl-sn-glycerol 3-phosphate  (cytosol)
   Genes: ECDEC7E_RS03895
   MetaNetX MNXR68490

47. Phosphatidylglycerol synthase (n-C14:1) (PGSA141), EC 2.7.8.5
   CDP-1,2-ditetradec-7-enoylglycerol + Glycerol 3-phosphate -> CMP + proton + Phosphatidylglycerophosphate (ditetradec-7-enoyl, n-C14:1)  (cytosol)
   Genes: ECDEC7E_RS13430 or ECDEC7E_RS16080 or WP_001160187.1
   MetaNetX MNXR69694

48. phosphatidylglycerol phosphate phosphatase (n-C14:1) (PGPP141), EC 3.1.3.27
   Water + Phosphatidylglycerophosphate (ditetradec-7-enoyl, n-C14:1) -> Phosphatidylglycerol (ditetradec-7-enoyl, n-C14:1) + hydrogenphosphate  (cytosol)
   Genes: (ECDEC7E_RS20680 or WP_000154044.1) or (ECDEC7E_RS16540 or WP_001256538.1)
   MetaNetX MNXR94244

49. Phosphatidylserine syntase (n-C14:1) (PSSA141), EC 2.7.8.8
   CDP-1,2-ditetradec-7-enoylglycerol + L-serine -> CMP + proton + phosphatidylserine (ditetradec-7-enoyl, n-C14:1)  (cytosol)
   Genes: ECDEC7E_RS10005
   MetaNetX MNXR69814

50. Phosphatidylserine decarboxylase (n-C14:1) (PSD141), EC 4.1.1.65
   proton + phosphatidylserine (ditetradec-7-enoyl, n-C14:1) -> Carbon dioxide + phosphatidylethanolamine (ditetradec-7-enoyl, n-C14:1)  (cytosol)
   Genes: ECDEC7E_RS01750
   MetaNetX MNXR94266

51. Lysophospholipase L1 (2-acylglycerophosphotidate, n-C14:1) (LPLIPAL1A141), EC 3.1.1.5
   1-tetradec-7-enoyl-sn-glycerol 3-phosphate + Water -> Glycerol 3-phosphate + proton + tetradecenoate (n-C14:1)  (cytosol)
   Genes: ECDEC7E_RS04345 or WP_000487654.1
   MetaNetX MNXR69333

52. glycerol-3-phosphate acyltransferase (C16:0) (G3PAT160), EC 2.3.1.15
   Glycerol 3-phosphate + Palmitoyl-ACP (n-C16:0ACP) -> 1-hexadecanoyl-sn-glycerol 3-phosphate + acyl carrier protein  (cytosol)
   Genes: (WP_001272796.1 or ECDEC7E_RS02340) or (ECDEC7E_RS07525 and ECDEC7E_RS17560)
   MetaNetX MNXR69067

53. palmitoyl-1-acylglycerol-3-phosphate O-acyltransferase (ACOAAGPAT160), EC 2.3.1.51
   1-hexadecanoyl-sn-glycerol 3-phosphate + Palmitoyl-CoA (n-C16:0CoA) -> Coenzyme A + 1,2-dihexadecanoyl-sn-glycerol 3-phosphate  (cytosol)
   Genes: WP_000965712.1 or ECDEC7E_RS07750
   MetaNetX MNXR94332

54. CDP-diacylglycerol synthetase (n-C16:0) (DASYN160), EC 2.7.7.41
   CTP + proton + 1,2-dihexadecanoyl-sn-glycerol 3-phosphate -> CDP-1,2-dihexadecanoylglycerol + Diphosphate  (cytosol)
   Genes: WP_000922446.1 or ECDEC7E_RS21935 or ECDEC7E_RS16075
   MetaNetX MNXR82153

55. CDP-Diacylglycerol pyrophostatase (n-C16:0) (CDAPPA160), EC 3.6.1.26
   CDP-1,2-dihexadecanoylglycerol + Water -> CMP + 2 proton + 1,2-dihexadecanoyl-sn-glycerol 3-phosphate  (cytosol)
   Genes: ECDEC7E_RS03895
   MetaNetX MNXR81885

56. Phosphatidylglycerol synthase (n-C16:0) (PGSA160), EC 2.7.8.5
   CDP-1,2-dihexadecanoylglycerol + Glycerol 3-phosphate -> CMP + proton + Phosphatidylglycerophosphate (dihexadecanoyl, n-C16:0)  (cytosol)
   Genes: ECDEC7E_RS13430 or ECDEC7E_RS16080 or WP_001160187.1
   MetaNetX MNXR69695

57. phosphatidylglycerol phosphate phosphatase (n-C16:0) (PGPP160), EC 3.1.3.27
   Water + Phosphatidylglycerophosphate (dihexadecanoyl, n-C16:0) -> Phosphatidylglycerol (dihexadecanoyl, n-C16:0) + hydrogenphosphate  (cytosol)
   Genes: (WP_000154044.1 or ECDEC7E_RS20680) or (ECDEC7E_RS16540 or WP_001256538.1)
   MetaNetX MNXR69683

58. Phosphatidylserine syntase (n-C16:0) (PSSA160), EC 2.7.8.8
   CDP-1,2-dihexadecanoylglycerol + L-serine -> CMP + proton + phosphatidylserine (dihexadecanoyl, n-C16:0)  (cytosol)
   Genes: ECDEC7E_RS10005
   MetaNetX MNXR69815

59. Phosphatidylserine decarboxylase (n-C16:0) (PSD160), EC 4.1.1.65
   proton + phosphatidylserine (dihexadecanoyl, n-C16:0) -> Carbon dioxide + phosphatidylethanolamine (dihexadecanoyl, n-C16:0)  (cytosol)
   Genes: ECDEC7E_RS01750
   MetaNetX MNXR69804

60. 1-hexadecanoyl-sn-glycerol 3-phosphate O-acyltransferase (n-C16:0) (AGPAT160), EC 2.3.1.51
   1-hexadecanoyl-sn-glycerol 3-phosphate + Palmitoyl-ACP (n-C16:0ACP) -> acyl carrier protein + 1,2-dihexadecanoyl-sn-glycerol 3-phosphate  (cytosol)
   Genes: WP_000965712.1 or ECDEC7E_RS07750
   MetaNetX MNXR81583

61. Lysophospholipase L1 (2-acylglycerophosphotidate, n-C16:0) (LPLIPAL1A160), EC 3.1.1.5
   1-hexadecanoyl-sn-glycerol 3-phosphate + Water -> Glycerol 3-phosphate + proton + Hexadecanoate (n-C16:0)  (cytosol)
   Genes: ECDEC7E_RS04345 or WP_000487654.1
   MetaNetX MNXR69334

62. glycerol-3-phosphate acyltransferase (C16:1) (G3PAT161), EC 2.3.1.15
   Glycerol 3-phosphate + cis-hexadec-9-enoyl-[acyl-carrier protein] (n-C16:1) -> 1-hexadec-9-enoyl-sn-glycerol 3-phosphate + acyl carrier protein  (cytosol)
   Genes: (WP_001272796.1 or ECDEC7E_RS02340) or (ECDEC7E_RS07525 and ECDEC7E_RS17560)
   MetaNetX MNXR82925

63. 1-hexadec-7-enoyl-sn-glycerol 3-phosphate O-acyltransferase (n-C16:1) (AGPAT161), EC 2.3.1.51
   1-hexadec-9-enoyl-sn-glycerol 3-phosphate + cis-hexadec-9-enoyl-[acyl-carrier protein] (n-C16:1) -> acyl carrier protein + 1,2-dihexadec-9-enoyl-sn-glycerol 3-phosphate  (cytosol)
   Genes: WP_000965712.1 or ECDEC7E_RS07750
   MetaNetX MNXR81585

64. CDP-diacylglycerol synthetase (n-C16:1) (DASYN161), EC 2.7.7.41
   CTP + proton + 1,2-dihexadec-9-enoyl-sn-glycerol 3-phosphate -> CDP-1,2-dihexadec-9-enoylglycerol + Diphosphate  (cytosol)
   Genes: WP_000922446.1 or ECDEC7E_RS21935 or ECDEC7E_RS16075
   MetaNetX MNXR68652

65. CDP-Diacylglycerol pyrophostatase (n-C16:1) (CDAPPA161), EC 3.6.1.26
   CDP-1,2-dihexadec-9-enoylglycerol + Water -> CMP + 2 proton + 1,2-dihexadec-9-enoyl-sn-glycerol 3-phosphate  (cytosol)
   Genes: ECDEC7E_RS03895
   MetaNetX MNXR68493

66. Phosphatidylglycerol synthase (n-C16:1) (PGSA161), EC 2.7.8.5
   CDP-1,2-dihexadec-9-enoylglycerol + Glycerol 3-phosphate -> CMP + proton + Phosphatidylglycerophosphate (dihexadec-9-enoyl, n-C16:1)  (cytosol)
   Genes: WP_001160187.1 or ECDEC7E_RS13430 or ECDEC7E_RS16080
   MetaNetX MNXR69697

67. phosphatidylglycerol phosphate phosphatase (n-C16:1) (PGPP161), EC 3.1.3.27
   Water + Phosphatidylglycerophosphate (dihexadec-9-enoyl, n-C16:1) -> Phosphatidylglycerol (dihexadec-9-enoyl, n-C16:1) + hydrogenphosphate  (cytosol)
   Genes: (ECDEC7E_RS20680 or WP_000154044.1) or (WP_001256538.1 or ECDEC7E_RS16540)
   MetaNetX MNXR69685

68. Phosphatidylserine syntase (n-C16:1) (PSSA161), EC 2.7.8.8
   CDP-1,2-dihexadec-9-enoylglycerol + L-serine -> CMP + proton + phosphatidylserine (dihexadec-9-enoyl, n-C16:1)  (cytosol)
   Genes: ECDEC7E_RS10005
   MetaNetX MNXR69816

69. Phosphatidylserine decarboxylase (n-C16:1) (PSD161), EC 4.1.1.65
   proton + phosphatidylserine (dihexadec-9-enoyl, n-C16:1) -> Carbon dioxide + phosphatidylethanolamine (dihexadec-9enoyl, n-C16:1)  (cytosol)
   Genes: ECDEC7E_RS01750
   MetaNetX MNXR84036

70. Lysophospholipase L1 (2-acylglycerophosphotidate, n-C16:1) (LPLIPAL1A161), EC 3.1.1.5
   1-hexadec-9-enoyl-sn-glycerol 3-phosphate + Water -> Glycerol 3-phosphate + proton + Hexadecenoate (n-C16:1)  (cytosol)
   Genes: ECDEC7E_RS04345 or WP_000487654.1
   MetaNetX MNXR80380

71. glycerol-3-phosphate acyltransferase (C18:0) (G3PAT180), EC 2.3.1.15
   Glycerol 3-phosphate + Octadecanoyl-ACP (n-C18:0ACP) -> 1-octadecanoyl-sn-glycerol 3-phosphate + acyl carrier protein  (cytosol)
   Genes: (WP_001272796.1 or ECDEC7E_RS02340) or (ECDEC7E_RS17560 and ECDEC7E_RS07525)
   MetaNetX MNXR82926

72. stearoyl-1-acylglycerol-3-phosphate O-acyltransferase (ACOAAGPAT180), EC 2.3.1.51
   1-octadecanoyl-sn-glycerol 3-phosphate + Stearoyl-CoA (n-C18:0CoA) -> Coenzyme A + 1,2-dioctadecanoyl-sn-glycerol 3-phosphate  (cytosol)
   Genes: WP_000965712.1 or ECDEC7E_RS07750
   MetaNetX MNXR94334

73. CDP-diacylglycerol synthetase (n-C18:0) (DASYN180), EC 2.7.7.41
   CTP + proton + 1,2-dioctadecanoyl-sn-glycerol 3-phosphate -> CDP-1,2-dioctadecanoylglycerol + Diphosphate  (cytosol)
   Genes: ECDEC7E_RS21935 or ECDEC7E_RS16075 or WP_000922446.1
   MetaNetX MNXR82154

74. CDP-Diacylglycerol pyrophostatase (n-C18:0) (CDAPPA180), EC 3.6.1.26
   CDP-1,2-dioctadecanoylglycerol + Water -> CMP + 2 proton + 1,2-dioctadecanoyl-sn-glycerol 3-phosphate  (cytosol)
   Genes: ECDEC7E_RS03895
   MetaNetX MNXR81886

75. Phosphatidylglycerol synthase (n-C18:0) (PGSA180), EC 2.7.8.5
   CDP-1,2-dioctadecanoylglycerol + Glycerol 3-phosphate -> CMP + proton + Phosphatidylglycerophosphate (dioctadecanoyl, n-C18:0)  (cytosol)
   Genes: ECDEC7E_RS16080 or ECDEC7E_RS13430 or WP_001160187.1
   MetaNetX MNXR69698

76. phosphatidylglycerol phosphate phosphatase (n-C18:0) (PGPP180), EC 3.1.3.27
   Water + Phosphatidylglycerophosphate (dioctadecanoyl, n-C18:0) -> Phosphatidylglycerol (dioctadecanoyl, n-C18:0) + hydrogenphosphate  (cytosol)
   Genes: (ECDEC7E_RS20680 or WP_000154044.1) or (WP_001256538.1 or ECDEC7E_RS16540)
   MetaNetX MNXR69686

77. Phosphatidylserine syntase (n-C18:0) (PSSA180), EC 2.7.8.8
   CDP-1,2-dioctadecanoylglycerol + L-serine -> CMP + proton + phosphatidylserine (dioctadecanoyl, n-C18:0)  (cytosol)
   Genes: ECDEC7E_RS10005
   MetaNetX MNXR69817

78. Phosphatidylserine decarboxylase (n-C18:0) (PSD180), EC 4.1.1.65
   proton + phosphatidylserine (dioctadecanoyl, n-C18:0) -> Carbon dioxide + phosphatidylethanolamine (dioctadecanoyl, n-C18:0)  (cytosol)
   Genes: ECDEC7E_RS01750
   MetaNetX MNXR69806

79. 1-octadecanoyl-sn-glycerol 3-phosphate O-acyltransferase (n-C18:0) (AGPAT180), EC 2.3.1.51
   1-octadecanoyl-sn-glycerol 3-phosphate + Octadecanoyl-ACP (n-C18:0ACP) -> acyl carrier protein + 1,2-dioctadecanoyl-sn-glycerol 3-phosphate  (cytosol)
   Genes: WP_000965712.1 or ECDEC7E_RS07750
   MetaNetX MNXR81586

80. Lysophospholipase L1 (2-acylglycerophosphotidate, n-C18:0) (LPLIPAL1A180), EC 3.1.1.5
   1-octadecanoyl-sn-glycerol 3-phosphate + Water -> Glycerol 3-phosphate + proton + octadecanoate (n-C18:0)  (cytosol)
   Genes: WP_000487654.1 or ECDEC7E_RS04345
   MetaNetX MNXR69336

81. glycerol-3-phosphate acyltransferase (C18:1) (G3PAT181), EC 2.3.1.15
   Glycerol 3-phosphate + cis-octadec-11-enoyl-[acyl-carrier protein] (n-C18:1) -> 1-octadec-11-enoyl-sn-glycerol 3-phosphate + acyl carrier protein  (cytosol)
   Genes: (WP_001272796.1 or ECDEC7E_RS02340) or (ECDEC7E_RS17560 and ECDEC7E_RS07525)
   MetaNetX MNXR82928

82. 1-octadec-7-enoyl-sn-glycerol 3-phosphate O-acyltransferase (n-C18:1) (AGPAT181), EC 2.3.1.51
   1-octadec-11-enoyl-sn-glycerol 3-phosphate + cis-octadec-11-enoyl-[acyl-carrier protein] (n-C18:1) -> acyl carrier protein + 1,2-dioctadec-11-enoyl-sn-glycerol 3-phosphate  (cytosol)
   Genes: WP_000965712.1 or ECDEC7E_RS07750
   MetaNetX MNXR81588

83. CDP-diacylglycerol synthetase (n-C18:1) (DASYN181), EC 2.7.7.41
   CTP + proton + 1,2-dioctadec-11-enoyl-sn-glycerol 3-phosphate -> CDP-1,2-dioctadec-11-enoylglycerol + Diphosphate  (cytosol)
   Genes: WP_000922446.1 or ECDEC7E_RS21935 or ECDEC7E_RS16075
   MetaNetX MNXR68654

84. CDP-Diacylglycerol pyrophostatase (n-C18:1) (CDAPPA181), EC 3.6.1.26
   CDP-1,2-dioctadec-11-enoylglycerol + Water -> CMP + 2 proton + 1,2-dioctadec-11-enoyl-sn-glycerol 3-phosphate  (cytosol)
   Genes: ECDEC7E_RS03895
   MetaNetX MNXR68495

85. Phosphatidylglycerol synthase (n-C18:1) (PGSA181), EC 2.7.8.5
   CDP-1,2-dioctadec-11-enoylglycerol + Glycerol 3-phosphate -> CMP + proton + Phosphatidylglycerophosphate (dioctadec-11-enoyl, n-C18:1)  (cytosol)
   Genes: WP_001160187.1 or ECDEC7E_RS16080 or ECDEC7E_RS13430
   MetaNetX MNXR69699

86. phosphatidylglycerol phosphate phosphatase (n-C18:1) (PGPP181), EC 3.1.3.27
   Water + Phosphatidylglycerophosphate (dioctadec-11-enoyl, n-C18:1) -> Phosphatidylglycerol (dioctadec-11-enoyl, n-C18:1) + hydrogenphosphate  (cytosol)
   Genes: (ECDEC7E_RS20680 or WP_000154044.1) or (ECDEC7E_RS16540 or WP_001256538.1)
   MetaNetX MNXR69687

87. Phosphatidylserine syntase (n-C18:1) (PSSA181), EC 2.7.8.8
   CDP-1,2-dioctadec-11-enoylglycerol + L-serine -> CMP + proton + phosphatidylserine (dioctadec-11-enoyl, n-C18:1)  (cytosol)
   Genes: ECDEC7E_RS10005
   MetaNetX MNXR69818

88. Phosphatidylserine decarboxylase (n-C18:1) (PSD181), EC 4.1.1.65
   proton + phosphatidylserine (dioctadec-11-enoyl, n-C18:1) -> Carbon dioxide + phosphatidylethanolamine (dioctadec-11-enoyl, n-C18:1)  (cytosol)
   Genes: ECDEC7E_RS01750
   MetaNetX MNXR69807

89. Lysophospholipase L1 (2-acylglycerophosphotidate, n-C18:1) (LPLIPAL1A181), EC 3.1.1.5
   1-octadec-11-enoyl-sn-glycerol 3-phosphate + Water -> Glycerol 3-phosphate + proton + octadecenoate (n-C18:1)  (cytosol)
   Genes: WP_000487654.1 or ECDEC7E_RS04345
   MetaNetX MNXR69337

90. anteisopentadecanoyl-glycerol-3-phosphate O-acyltransferase (G3PATAI15), EC 2.3.1.15
   fa4coa,Anteiso-C15:0 CoA Anteisopentadecanoyl-CoA + Glycerol 3-phosphate + proton -> 1-anteisopentadecanoyl-sn-glycerol 3-phosphate (12-methyl-tetradecanoyl, anteiso-C15) + Coenzyme A  (cytosol)
   Genes: (WP_001272796.1 or ECDEC7E_RS02340) or (ECDEC7E_RS17560 and ECDEC7E_RS07525)
   MetaNetX MNXR28666

91. anteisopentadecanoyl-1-acylglycerol-3-phosphate O-acyltransferase (ACOAAGPATAI15), EC 2.3.1.51
   1-anteisopentadecanoyl-sn-glycerol 3-phosphate (12-methyl-tetradecanoyl, anteiso-C15) + fa4coa,Anteiso-C15:0 CoA Anteisopentadecanoyl-CoA -> Coenzyme A + proton + 1,2-dianteisopentadecanoyl-sn-glycerol 3-phosphate (12-methyl-tetradecanoyl, anteiso-C15)  (cytosol)
   Genes: WP_000965712.1 or ECDEC7E_RS07750
   MetaNetX MNXR28675

92. anteisopentadecanoyl-phosphatidate cytidylyltransferase (DASYNAI15), EC 2.7.7.41
   CTP + proton + 1,2-dianteisopentadecanoyl-sn-glycerol 3-phosphate (12-methyl-tetradecanoyl, anteiso-C15) -> CDP-1,2-dianteisopentadecanoylglycerol (12-methyl-tetradecanoyl, anteiso-C15) + Diphosphate  (cytosol)
   Genes: WP_000922446.1 or ECDEC7E_RS16075 or ECDEC7E_RS21935
   MetaNetX MNXR80505

93. anteisopentadecanoyl-CDPdiacylglycerolsn-glycerol-3-phosphate 3-phosphatidyltransferase (PGSAAI15), EC 2.7.8.5
   CDP-1,2-dianteisopentadecanoylglycerol (12-methyl-tetradecanoyl, anteiso-C15) + Glycerol 3-phosphate -> CMP + proton + Phosphatidylglycerophosphate (12-methyl-tetradecanoyl, anteiso-C15)  (cytosol)
   Genes: WP_001160187.1 or ECDEC7E_RS13430 or ECDEC7E_RS16080
   MetaNetX MNXR28720

94. anteisopentadecanoyl-Phosphatidylglycerophosphate phosphohydrolase (PGPPAI15), EC 3.1.3.27
   Water + Phosphatidylglycerophosphate (12-methyl-tetradecanoyl, anteiso-C15) -> Phosphatidylglycerol (12-methyl-tetradecanoyl, anteiso-C15) + hydrogenphosphate  (cytosol)
   Genes: (ECDEC7E_RS20680 or WP_000154044.1) or (ECDEC7E_RS16540 or WP_001256538.1)
   MetaNetX MNXR28726

95. anteisopentadecanoyl-CDPdiacylglycerol-serine O-phosphatidyltransferase (PSSAAI15), EC 2.7.8.8
   CDP-1,2-dianteisopentadecanoylglycerol (12-methyl-tetradecanoyl, anteiso-C15) + L-serine -> CMP + proton + Phosphatidylserine (12-methyl-tetradecanoyl, anteiso-C15)  (cytosol)
   Genes: ECDEC7E_RS10005
   MetaNetX MNXR28687

96. anteisopentadecanoyl-phosphatidylserine decarboxylase (PSDAI15), EC 4.1.1.65
   proton + Phosphatidylserine (12-methyl-tetradecanoyl, anteiso-C15) -> Carbon dioxide + Phosphatidylethanolamine (12-methyl-tetradecanoyl, anteiso-C15)  (cytosol)
   Genes: ECDEC7E_RS01750
   MetaNetX MNXR28693

97. anteisoheptadecanoyl-glycerol-3-phosphate O-acyltransferase (G3PATAI17), EC 2.3.1.15
   fa12coa,Anteiso-C17:0 CoA Anteisoheptadecanoyl-CoA + Glycerol 3-phosphate -> 1-anteisoheptadecanoyl-sn-glycerol 3-phosphate (14-methyl-hexadecanoyl, anteiso-C17) + Coenzyme A  (cytosol)
   Genes: (WP_001272796.1 or ECDEC7E_RS02340) or (ECDEC7E_RS17560 and ECDEC7E_RS07525)
   MetaNetX MNXR28663

98. anteisoheptadecanoyl-1-acylglycerol-3-phosphate O-acyltransferase (ACOAAGPATAI17), EC 2.3.1.51
   1-anteisoheptadecanoyl-sn-glycerol 3-phosphate (14-methyl-hexadecanoyl, anteiso-C17) + fa12coa,Anteiso-C17:0 CoA Anteisoheptadecanoyl-CoA -> Coenzyme A + 1,2-dianteisoheptadecanoyl-sn-glycerol 3-phosphate (14-methyl-hexadecanoyl, anteiso-C17)  (cytosol)
   Genes: WP_000965712.1 or ECDEC7E_RS07750
   MetaNetX MNXR28671

99. anteisoheptadecanoyl-phosphatidate cytidylyltransferase (DASYNAI17), EC 2.7.7.41
   CTP + proton + 1,2-dianteisoheptadecanoyl-sn-glycerol 3-phosphate (14-methyl-hexadecanoyl, anteiso-C17) -> CDP-1,2-dianteisoheptadecanoylglycerol (14-methyl-hexadecanoyl, anteiso-C17) + Diphosphate  (cytosol)
   Genes: WP_000922446.1 or ECDEC7E_RS21935 or ECDEC7E_RS16075
   MetaNetX MNXR80502

100. anteisoheptadecanoyl-CDPdiacylglycerolsn-glycerol-3-phosphate 3-phosphatidyltransferase (PGSAAI17), EC 2.7.8.5
   CDP-1,2-dianteisoheptadecanoylglycerol (14-methyl-hexadecanoyl, anteiso-C17) + Glycerol 3-phosphate -> CMP + proton + Phosphatidylglycerophosphate (14-methyl-hexadecanoyl, anteiso-C17)  (cytosol)
   Genes: WP_001160187.1 or ECDEC7E_RS16080 or ECDEC7E_RS13430
   MetaNetX MNXR28717

101. anteisoheptadecanoyl-Phosphatidylglycerophosphate phosphohydrolase (PGPPAI17), EC 3.1.3.27
   Water + Phosphatidylglycerophosphate (14-methyl-hexadecanoyl, anteiso-C17) -> Phosphatidylglycerol (14-methyl-hexadecanoyl, anteiso-C17) + hydrogenphosphate  (cytosol)
   Genes: (ECDEC7E_RS20680 or WP_000154044.1) or (ECDEC7E_RS16540 or WP_001256538.1)
   MetaNetX MNXR28723

102. anteisoheptadecanoyl-CDPdiacylglycerol-serine O-phosphatidyltransferase (PSSAAI17), EC 2.7.8.8
   CDP-1,2-dianteisoheptadecanoylglycerol (14-methyl-hexadecanoyl, anteiso-C17) + L-serine -> CMP + proton + Phosphatidylserine (14-methyl-hexadecanoyl, anteiso-C17)  (cytosol)
   Genes: ECDEC7E_RS10005
   MetaNetX MNXR28684

103. anteisoheptadecanoyl-phosphatidylserine decarboxylase (PSDAI17), EC 4.1.1.65
   proton + Phosphatidylserine (14-methyl-hexadecanoyl, anteiso-C17) -> Carbon dioxide + Phosphatidylethanolamine (14-methyl-hexadecanoyl, anteiso-C17)  (cytosol)
   Genes: ECDEC7E_RS01750
   MetaNetX MNXR28690